TFA model of The Consensus Genome-Scale Metabolic Model of Yeast (SchubertP/DeleteriousGenes): Glycerophospholipid metabolism (part 3 of 4)
Organism: Saccharomyces cerevisiae S288C
471 reactions and 32 genes.

reaction | equation | compartment | EC | gene rule | PMID
MLCL (1-18:1, 2-16:1, 4-18:1):PC (1-18:1, 2-16:1) acyltransferase, mitochondrial membrane | monolysocardiolipin (1-18:1, 2-16:1, 4-18:1) + phosphatidylcholine (1-18:1, 2-16:1) <-> cardiolipin (1-18:1, 2-16:1, 3-16:1, 4-18:1) + 1-acylglycerophosphocholine (18:1) | mitochondrial membrane | 2.3.1.23 | TAZ1 [YPR140W] | 22345606
MLCL (1-18:1, 2-16:1, 4-18:1):PC (1-18:1, 2-18:1) acyltransferase, mitochondrial membrane | monolysocardiolipin (1-18:1, 2-16:1, 4-18:1) + phosphatidylcholine (1-18:1, 2-18:1) <-> 1-acylglycerophosphocholine (18:1) + cardiolipin (1-18:1, 2-16:1, 3-18:1, 4-18:1) | mitochondrial membrane | 2.3.1.23 | TAZ1 [YPR140W] | 22345606
MLCL (1-16:0, 2-18:1, 4-16:1):PC (1-18:1, 2-16:1) acyltransferase, mitochondrial membrane | monolysocardiolipin (1-16:0, 2-18:1, 4-16:1) + phosphatidylcholine (1-18:1, 2-16:1) <-> cardiolipin (1-16:0, 2-18:1, 3-16:1, 4-16:1) + 1-acylglycerophosphocholine (18:1) | mitochondrial membrane | 2.3.1.23 | TAZ1 [YPR140W] | 22345606
MLCL (1-16:0, 2-18:1, 4-16:1):PC (1-18:1, 2-18:1) acyltransferase, mitochondrial membrane | monolysocardiolipin (1-16:0, 2-18:1, 4-16:1) + phosphatidylcholine (1-18:1, 2-18:1) <-> cardiolipin (1-16:0, 2-18:1, 3-18:1, 4-16:1) + 1-acylglycerophosphocholine (18:1) | mitochondrial membrane | 2.3.1.23 | TAZ1 [YPR140W] | 22345606
MLCL (1-16:0, 2-18:1, 4-18:1):PC (1-18:1, 2-16:1) acyltransferase, mitochondrial membrane | monolysocardiolipin (1-16:0, 2-18:1, 4-18:1) + phosphatidylcholine (1-18:1, 2-16:1) <-> cardiolipin (1-16:0, 2-18:1, 3-16:1, 4-18:1) + 1-acylglycerophosphocholine (18:1) | mitochondrial membrane | 2.3.1.23 | TAZ1 [YPR140W] | 22345606
MLCL (1-16:0, 2-18:1, 4-18:1):PC (1-18:1, 2-18:1) acyltransferase, mitochondrial membrane | monolysocardiolipin (1-16:0, 2-18:1, 4-18:1) + phosphatidylcholine (1-18:1, 2-18:1) <-> 1-acylglycerophosphocholine (18:1) + cardiolipin (1-16:0, 2-18:1, 3-18:1, 4-18:1) | mitochondrial membrane | 2.3.1.23 | TAZ1 [YPR140W] | 22345606
MLCL (1-16:1, 2-18:1, 4-16:1):PC (1-18:1, 2-16:1) acyltransferase, mitochondrial membrane | monolysocardiolipin (1-16:1, 2-18:1, 4-16:1) + phosphatidylcholine (1-18:1, 2-16:1) <-> cardiolipin (1-16:1, 2-18:1, 3-16:1, 4-16:1) + 1-acylglycerophosphocholine (18:1) | mitochondrial membrane | 2.3.1.23 | TAZ1 [YPR140W] | 22345606
MLCL (1-16:1, 2-18:1, 4-16:1):PC (1-18:1, 2-18:1) acyltransferase, mitochondrial membrane | monolysocardiolipin (1-16:1, 2-18:1, 4-16:1) + phosphatidylcholine (1-18:1, 2-18:1) <-> cardiolipin (1-16:1, 2-18:1, 3-18:1, 4-16:1) + 1-acylglycerophosphocholine (18:1) | mitochondrial membrane | 2.3.1.23 | TAZ1 [YPR140W] | 22345606
MLCL (1-16:1, 2-18:1, 4-18:1):PC (1-18:1, 2-16:1) acyltransferase, mitochondrial membrane | monolysocardiolipin (1-16:1, 2-18:1, 4-18:1) + phosphatidylcholine (1-18:1, 2-16:1) <-> cardiolipin (1-16:1, 2-18:1, 3-16:1, 4-18:1) + 1-acylglycerophosphocholine (18:1) | mitochondrial membrane | 2.3.1.23 | TAZ1 [YPR140W] | 22345606
lysoPC acyltransferase (1-18:1, 2-16:1), mitochondrial membrane | 1-acylglycerophosphocholine (18:1) + palmitoleoyl-CoA(4-) -> phosphatidylcholine (1-18:1, 2-16:1) + CoA | mitochondrial membrane | - | - | -
lysoPC acyltransferase (1-18:1, 2-18:1), mitochondrial membrane | 1-acylglycerophosphocholine (18:1) + oleoyl-CoA -> phosphatidylcholine (1-18:1, 2-18:1) + CoA | mitochondrial membrane | - | - | -
CL (1-16:0, 2-18:1, 3-16:1, 4-18:1) phospholipase (1-position), mitochondrial membrane | H2O + cardiolipin (1-16:0, 2-18:1, 3-16:1, 4-18:1) -> H+ + palmitate + monolysocardiolipin (2-18:1, 3-16:1, 4-18:1) | mitochondrial membrane | 3.5.1.- | CLD1 [YGR110W] | 22345606
CL (1-16:0, 2-18:1, 3-18:1, 4-16:1) phospholipase (1-position), mitochondrial membrane | H2O + cardiolipin (1-16:0, 2-18:1, 3-18:1, 4-16:1) -> H+ + palmitate + monolysocardiolipin (2-18:1, 3-18:1, 4-16:1) | mitochondrial membrane | 3.5.1.- | CLD1 [YGR110W] | 22345606
CL (1-16:0, 2-18:1, 3-16:1, 4-16:1) phospholipase (1-position), mitochondrial membrane | H2O + cardiolipin (1-16:0, 2-18:1, 3-16:1, 4-16:1) -> H+ + palmitate + monolysocardiolipin (2-18:1, 3-16:1, 4-16:1) | mitochondrial membrane | 3.5.1.- | CLD1 [YGR110W] | 22345606
CL (1-18:0, 2-16:1, 3-16:1, 4-18:1) phospholipase (1-position), mitochondrial membrane | H2O + cardiolipin (1-18:0, 2-16:1, 3-16:1, 4-18:1) -> H+ + monolysocardiolipin (2-16:1, 3-16:1, 4-18:1) + stearate | mitochondrial membrane | 3.5.1.- | CLD1 [YGR110W] | 22345606
CL (1-18:0, 2-16:1, 3-18:1, 4-16:1) phospholipase (1-position), mitochondrial membrane | H2O + cardiolipin (1-18:0, 2-16:1, 3-18:1, 4-16:1) -> H+ + monolysocardiolipin (2-16:1, 3-18:1, 4-16:1) + stearate | mitochondrial membrane | 3.5.1.- | CLD1 [YGR110W] | 22345606
CL (1-18:0, 2-16:1, 3-16:1, 4-16:1) phospholipase (1-position), mitochondrial membrane | H2O + cardiolipin (1-18:0, 2-16:1, 3-16:1, 4-16:1) -> H+ + monolysocardiolipin (2-16:1, 3-16:1, 4-16:1) + stearate | mitochondrial membrane | 3.5.1.- | CLD1 [YGR110W] | 22345606
CL (1-16:0, 2-16:1, 3-16:1, 4-18:1) phospholipase (1-position), mitochondrial membrane | H2O + cardiolipin (1-16:0, 2-16:1, 3-16:1, 4-18:1) -> H+ + palmitate + monolysocardiolipin (2-16:1, 3-16:1, 4-18:1) | mitochondrial membrane | 3.5.1.- | CLD1 [YGR110W] | 22345606
CL (1-16:0, 2-16:1, 3-18:1, 4-16:1) phospholipase (1-position), mitochondrial membrane | H2O + cardiolipin (1-16:0, 2-16:1, 3-18:1, 4-16:1) -> H+ + palmitate + monolysocardiolipin (2-16:1, 3-18:1, 4-16:1) | mitochondrial membrane | 3.5.1.- | CLD1 [YGR110W] | 22345606
CL (1-16:0, 2-16:1, 3-16:1, 4-16:1) phospholipase (1-position), mitochondrial membrane | H2O + cardiolipin (1-16:0, 2-16:1, 3-16:1, 4-16:1) -> H+ + palmitate + monolysocardiolipin (2-16:1, 3-16:1, 4-16:1) | mitochondrial membrane | 3.5.1.- | CLD1 [YGR110W] | 22345606
CL (1-16:1, 2-18:1, 3-16:0, 4-18:1) phospholipase (3-position), mitochondrial membrane | H2O + cardiolipin (1-16:1, 2-18:1, 3-16:0, 4-18:1) -> H+ + palmitate + monolysocardiolipin (1-16:1, 2-18:1, 4-18:1) | mitochondrial membrane | 3.5.1.- | CLD1 [YGR110W] | 22345606
CL (1-16:1, 2-18:1, 3-18:0, 4-16:1) phospholipase (3-position), mitochondrial membrane | H2O + cardiolipin (1-16:1, 2-18:1, 3-18:0, 4-16:1) -> H+ + stearate + monolysocardiolipin (1-16:1, 2-18:1, 4-16:1) | mitochondrial membrane | 3.5.1.- | CLD1 [YGR110W] | 22345606
CL (1-16:1, 2-18:1, 3-16:0, 4-16:1) phospholipase (3-position), mitochondrial membrane | H2O + cardiolipin (1-16:1, 2-18:1, 3-16:0, 4-16:1) -> H+ + palmitate + monolysocardiolipin (1-16:1, 2-18:1, 4-16:1) | mitochondrial membrane | 3.5.1.- | CLD1 [YGR110W] | 22345606
CL (1-18:1, 2-16:1, 3-16:0, 4-18:1) phospholipase (3-position), mitochondrial membrane | H2O + cardiolipin (1-18:1, 2-16:1, 3-16:0, 4-18:1) -> H+ + palmitate + monolysocardiolipin (1-18:1, 2-16:1, 4-18:1) | mitochondrial membrane | 3.5.1.- | CLD1 [YGR110W] | 22345606
CL (1-16:1, 2-16:1, 3-16:0, 4-18:1) phospholipase (3-position), mitochondrial membrane | H2O + cardiolipin (1-16:1, 2-16:1, 3-16:0, 4-18:1) -> H+ + palmitate + monolysocardiolipin (1-16:1, 2-16:1, 4-18:1) | mitochondrial membrane | 3.5.1.- | CLD1 [YGR110W] | 22345606
CL (1-18:1, 2-16:1, 3-18:0, 4-16:1) phospholipase (3-position), mitochondrial membrane | H2O + cardiolipin (1-18:1, 2-16:1, 3-18:0, 4-16:1) -> H+ + stearate + monolysocardiolipin (1-18:1, 2-16:1, 4-16:1) | mitochondrial membrane | 3.5.1.- | CLD1 [YGR110W] | 22345606
CL (1-16:1, 2-16:1, 3-18:0, 4-16:1) phospholipase (3-position), mitochondrial membrane | H2O + cardiolipin (1-16:1, 2-16:1, 3-18:0, 4-16:1) -> H+ + stearate + monolysocardiolipin (1-16:1, 2-16:1, 4-16:1) | mitochondrial membrane | 3.5.1.- | CLD1 [YGR110W] | 22345606
CL (1-18:1, 2-16:1, 3-16:0, 4-16:1) phospholipase (3-position), mitochondrial membrane | H2O + cardiolipin (1-18:1, 2-16:1, 3-16:0, 4-16:1) -> H+ + palmitate + monolysocardiolipin (1-18:1, 2-16:1, 4-16:1) | mitochondrial membrane | 3.5.1.- | CLD1 [YGR110W] | 22345606
CL (1-16:1, 2-16:1, 3-16:0, 4-16:1) phospholipase (3-position), mitochondrial membrane | H2O + cardiolipin (1-16:1, 2-16:1, 3-16:0, 4-16:1) -> H+ + palmitate + monolysocardiolipin (1-16:1, 2-16:1, 4-16:1) | mitochondrial membrane | 3.5.1.- | CLD1 [YGR110W] | 22345606
CL (1-16:0, 2-16:1, 3-16:0, 4-16:1) phospholipase (3-position), mitochondrial membrane | H2O + cardiolipin (1-16:0, 2-16:1, 3-16:0, 4-16:1) -> H+ + palmitate + monolysocardiolipin (1-16:0, 2-16:1, 4-16:1) | mitochondrial membrane | 3.5.1.- | CLD1 [YGR110W] | 22345606
CL synthase (1-16:1, 2-16:1, 3-16:0, 4-16:1), mitochondrial membrane | CDP-diacylglycerol (1-16:1, 2-16:1) + phosphatidylglycerol (1-16:0, 2-16:1) -> 2 H+ + CMP + cardiolipin (1-16:1, 2-16:1, 3-16:0, 4-16:1) | mitochondrial membrane | 2.7.8.41 | CRD1 [YDL142C] | 22345606
CL synthase (1-18:0, 2-16:1, 3-16:0, 4-16:1), mitochondrial membrane | CDP-diacylglycerol (1-18:0, 2-16:1) + phosphatidylglycerol (1-16:0, 2-16:1) -> 2 H+ + CMP + cardiolipin (1-18:0, 2-16:1, 3-16:0, 4-16:1) | mitochondrial membrane | 2.7.8.41 | CRD1 [YDL142C] | 22345606
CL (1-18:0, 2-16:1, 3-16:0, 4-16:1) phospholipase (1-position), mitochondrial membrane | H2O + cardiolipin (1-18:0, 2-16:1, 3-16:0, 4-16:1) -> H+ + monolysocardiolipin (2-16:1, 3-16:0, 4-16:1) + stearate | mitochondrial membrane | 3.5.1.- | CLD1 [YGR110W] | 22345606
CL (1-18:0, 2-16:1, 3-16:0, 4-16:1) phospholipase (3-position), mitochondrial membrane | H2O + cardiolipin (1-18:0, 2-16:1, 3-16:0, 4-16:1) -> H+ + palmitate + monolysocardiolipin (1-18:0, 2-16:1, 4-16:1) | mitochondrial membrane | 3.5.1.- | CLD1 [YGR110W] | 22345606
CL synthase (1-18:1, 2-16:1, 3-16:0, 4-16:1), mitochondrial membrane | CDP-diacylglycerol (1-18:1, 2-16:1) + phosphatidylglycerol (1-16:0, 2-16:1) -> 2 H+ + CMP + cardiolipin (1-18:1, 2-16:1, 3-16:0, 4-16:1) | mitochondrial membrane | 2.7.8.41 | CRD1 [YDL142C] | 22345606
CL synthase (1-16:0, 2-18:1, 3-16:0, 4-16:1), mitochondrial membrane | CDP-diacylglycerol (1-16:0, 2-18:1) + phosphatidylglycerol (1-16:0, 2-16:1) -> 2 H+ + CMP + cardiolipin (1-16:0, 2-18:1, 3-16:0, 4-16:1) | mitochondrial membrane | 2.7.8.41 | CRD1 [YDL142C] | 22345606
CL (1-16:0, 2-18:1, 3-16:0, 4-16:1) phospholipase (1-position), mitochondrial membrane | H2O + cardiolipin (1-16:0, 2-18:1, 3-16:0, 4-16:1) -> H+ + palmitate + monolysocardiolipin (2-18:1, 3-16:0, 4-16:1) | mitochondrial membrane | 3.5.1.- | CLD1 [YGR110W] | 22345606
CL (1-16:0, 2-18:1, 3-16:0, 4-16:1) phospholipase (3-position), mitochondrial membrane | H2O + cardiolipin (1-16:0, 2-18:1, 3-16:0, 4-16:1) -> H+ + palmitate + monolysocardiolipin (1-16:0, 2-18:1, 4-16:1) | mitochondrial membrane | 3.5.1.- | CLD1 [YGR110W] | 22345606
CL synthase (1-16:1, 2-18:1, 3-16:0, 4-16:1), mitochondrial membrane | CDP-diacylglycerol (1-16:1, 2-18:1) + phosphatidylglycerol (1-16:0, 2-16:1) -> 2 H+ + CMP + cardiolipin (1-16:1, 2-18:1, 3-16:0, 4-16:1) | mitochondrial membrane | 2.7.8.41 | CRD1 [YDL142C] | 22345606
PG phospholipase C (1-16:0, 2-16:1), mitochondrial membrane | H2O + phosphatidylglycerol (1-16:0, 2-16:1) -> 2 H+ + glycerol 3-phosphate + diglyceride (1-16:0, 2-16:1) | mitochondrial membrane | 3.1.4.- | PGC1 [YPL206C] | 22345606
phosphatidylglycerolphosphate synthase (1-16:1, 2-16:1), mitochondrial membrane | CDP-diacylglycerol (1-16:1, 2-16:1) + glycerol 3-phosphate -> CMP + 3-(3-sn-phosphatidyl)-sn-glycerol 1-phosphate (1-16:1, 2-16:1) | mitochondrial membrane | 2.7.8.5 | PGS1 [YCL004W] | 22345606
PGP phosphatase (1-16:1, 2-16:1), mitochondrial membrane | 3-(3-sn-phosphatidyl)-sn-glycerol 1-phosphate (1-16:1, 2-16:1) + H2O -> 2 H+ + phosphate + phosphatidylglycerol (1-16:1, 2-16:1) | mitochondrial membrane | 3.1.3.27 | GEP4 [YHR100C] | 22345606
CL synthase (1-16:0, 2-16:1, 3-16:1, 4-16:1), mitochondrial membrane | CDP-diacylglycerol (1-16:0, 2-16:1) + phosphatidylglycerol (1-16:1, 2-16:1) -> 2 H+ + CMP + cardiolipin (1-16:0, 2-16:1, 3-16:1, 4-16:1) | mitochondrial membrane | 2.7.8.41 | CRD1 [YDL142C] | 22345606
CL synthase (1-16:1, 2-16:1, 3-16:1, 4-16:1), mitochondrial membrane | CDP-diacylglycerol (1-16:1, 2-16:1) + phosphatidylglycerol (1-16:1, 2-16:1) -> 2 H+ + CMP + cardiolipin (1-16:1, 2-16:1, 3-16:1, 4-16:1) | mitochondrial membrane | 2.7.8.41 | CRD1 [YDL142C] | 22345606
CL synthase (1-18:0, 2-16:1, 3-16:1, 4-16:1), mitochondrial membrane | CDP-diacylglycerol (1-18:0, 2-16:1) + phosphatidylglycerol (1-16:1, 2-16:1) -> 2 H+ + CMP + cardiolipin (1-18:0, 2-16:1, 3-16:1, 4-16:1) | mitochondrial membrane | 2.7.8.41 | CRD1 [YDL142C] | 22345606
CL synthase (1-18:1, 2-16:1, 3-16:1, 4-16:1), mitochondrial membrane | CDP-diacylglycerol (1-18:1, 2-16:1) + phosphatidylglycerol (1-16:1, 2-16:1) -> 2 H+ + CMP + cardiolipin (1-18:1, 2-16:1, 3-16:1, 4-16:1) | mitochondrial membrane | 2.7.8.41 | CRD1 [YDL142C] | 22345606
CL synthase (1-16:0, 2-18:1, 3-16:1, 4-16:1), mitochondrial membrane | CDP-diacylglycerol (1-16:0, 2-18:1) + phosphatidylglycerol (1-16:1, 2-16:1) -> 2 H+ + CMP + cardiolipin (1-16:0, 2-18:1, 3-16:1, 4-16:1) | mitochondrial membrane | 2.7.8.41 | CRD1 [YDL142C] | 22345606
CL synthase (1-16:1, 2-18:1, 3-16:1, 4-16:1), mitochondrial membrane | CDP-diacylglycerol (1-16:1, 2-18:1) + phosphatidylglycerol (1-16:1, 2-16:1) -> 2 H+ + CMP + cardiolipin (1-16:1, 2-18:1, 3-16:1, 4-16:1) | mitochondrial membrane | 2.7.8.41 | CRD1 [YDL142C] | 22345606
PG phospholipase C (1-16:1, 2-16:1), mitochondrial membrane | H2O + phosphatidylglycerol (1-16:1, 2-16:1) -> 2 H+ + glycerol 3-phosphate + diglyceride (1-16:1, 2-16:1) | mitochondrial membrane | 3.1.4.- | PGC1 [YPL206C] | 22345606
phosphatidylglycerolphosphate synthase (1-18:0, 2-16:1), mitochondrial membrane | CDP-diacylglycerol (1-18:0, 2-16:1) + glycerol 3-phosphate -> CMP + 3-(3-sn-phosphatidyl)-sn-glycerol 1-phosphate (1-18:0, 2-16:1) | mitochondrial membrane | 2.7.8.5 | PGS1 [YCL004W] | 22345606
PGP phosphatase (1-18:0, 2-16:1), mitochondrial membrane | 3-(3-sn-phosphatidyl)-sn-glycerol 1-phosphate (1-18:0, 2-16:1) + H2O -> 2 H+ + phosphate + phosphatidylglycerol (1-18:0, 2-16:1) | mitochondrial membrane | 3.1.3.27 | GEP4 [YHR100C] | 22345606
CL synthase (1-16:0, 2-16:1, 3-18:0, 4-16:1), mitochondrial membrane | CDP-diacylglycerol (1-16:0, 2-16:1) + phosphatidylglycerol (1-18:0, 2-16:1) -> 2 H+ + CMP + cardiolipin (1-16:0, 2-16:1, 3-18:0, 4-16:1) | mitochondrial membrane | 2.7.8.41 | CRD1 [YDL142C] | 22345606
CL (1-16:0, 2-16:1, 3-18:0, 4-16:1) phospholipase (1-position), mitochondrial membrane | H2O + cardiolipin (1-16:0, 2-16:1, 3-18:0, 4-16:1) -> H+ + palmitate + monolysocardiolipin (2-16:1, 3-18:0, 4-16:1) | mitochondrial membrane | 3.5.1.- | CLD1 [YGR110W] | 22345606
CL (1-16:0, 2-16:1, 3-18:0, 4-16:1) phospholipase (3-position), mitochondrial membrane | H2O + cardiolipin (1-16:0, 2-16:1, 3-18:0, 4-16:1) -> H+ + stearate + monolysocardiolipin (1-16:0, 2-16:1, 4-16:1) | mitochondrial membrane | 3.5.1.- | CLD1 [YGR110W] | 22345606
CL synthase (1-16:1, 2-16:1, 3-18:0, 4-16:1), mitochondrial membrane | CDP-diacylglycerol (1-16:1, 2-16:1) + phosphatidylglycerol (1-18:0, 2-16:1) -> 2 H+ + CMP + cardiolipin (1-16:1, 2-16:1, 3-18:0, 4-16:1) | mitochondrial membrane | 2.7.8.41 | CRD1 [YDL142C] | 22345606
CL synthase (1-18:0, 2-16:1, 3-18:0, 4-16:1), mitochondrial membrane | CDP-diacylglycerol (1-18:0, 2-16:1) + phosphatidylglycerol (1-18:0, 2-16:1) -> 2 H+ + CMP + cardiolipin (1-18:0, 2-16:1, 3-18:0, 4-16:1) | mitochondrial membrane | 2.7.8.41 | CRD1 [YDL142C] | 22345606
CL (1-18:0, 2-16:1, 3-18:0, 4-16:1) phospholipase (1-position), mitochondrial membrane | H2O + cardiolipin (1-18:0, 2-16:1, 3-18:0, 4-16:1) -> H+ + monolysocardiolipin (2-16:1, 3-18:0, 4-16:1) + stearate | mitochondrial membrane | 3.5.1.- | CLD1 [YGR110W] | 22345606
CL (1-18:0, 2-16:1, 3-18:0, 4-16:1) phospholipase (3-position), mitochondrial membrane | H2O + cardiolipin (1-18:0, 2-16:1, 3-18:0, 4-16:1) -> H+ + stearate + monolysocardiolipin (1-18:0, 2-16:1, 4-16:1) | mitochondrial membrane | 3.5.1.- | CLD1 [YGR110W] | 22345606
CL synthase (1-18:1, 2-16:1, 3-18:0, 4-16:1), mitochondrial membrane | CDP-diacylglycerol (1-18:1, 2-16:1) + phosphatidylglycerol (1-18:0, 2-16:1) -> 2 H+ + CMP + cardiolipin (1-18:1, 2-16:1, 3-18:0, 4-16:1) | mitochondrial membrane | 2.7.8.41 | CRD1 [YDL142C] | 22345606
CL synthase (1-16:0, 2-18:1, 3-18:0, 4-16:1), mitochondrial membrane | CDP-diacylglycerol (1-16:0, 2-18:1) + phosphatidylglycerol (1-18:0, 2-16:1) -> 2 H+ + CMP + cardiolipin (1-16:0, 2-18:1, 3-18:0, 4-16:1) | mitochondrial membrane | 2.7.8.41 | CRD1 [YDL142C] | 22345606
CL (1-16:0, 2-18:1, 3-18:0, 4-16:1) phospholipase (1-position), mitochondrial membrane | H2O + cardiolipin (1-16:0, 2-18:1, 3-18:0, 4-16:1) -> H+ + palmitate + monolysocardiolipin (2-18:1, 3-18:0, 4-16:1) | mitochondrial membrane | 3.5.1.- | CLD1 [YGR110W] | 22345606
CL (1-16:0, 2-18:1, 3-18:0, 4-16:1) phospholipase (3-position), mitochondrial membrane | H2O + cardiolipin (1-16:0, 2-18:1, 3-18:0, 4-16:1) -> H+ + stearate + monolysocardiolipin (1-16:0, 2-18:1, 4-16:1) | mitochondrial membrane | 3.5.1.- | CLD1 [YGR110W] | 22345606
CL synthase (1-16:1, 2-18:1, 3-18:0, 4-16:1), mitochondrial membrane | CDP-diacylglycerol (1-16:1, 2-18:1) + phosphatidylglycerol (1-18:0, 2-16:1) -> 2 H+ + CMP + cardiolipin (1-16:1, 2-18:1, 3-18:0, 4-16:1) | mitochondrial membrane | 2.7.8.41 | CRD1 [YDL142C] | 22345606
PG phospholipase C (1-18:0, 2-16:1), mitochondrial membrane | H2O + phosphatidylglycerol (1-18:0, 2-16:1) -> 2 H+ + glycerol 3-phosphate + diglyceride (1-18:0, 2-16:1) | mitochondrial membrane | 3.1.4.- | PGC1 [YPL206C] | 22345606
phosphatidylglycerolphosphate synthase (1-18:1, 2-16:1), mitochondrial membrane | CDP-diacylglycerol (1-18:1, 2-16:1) + glycerol 3-phosphate -> CMP + 3-(3-sn-phosphatidyl)-sn-glycerol 1-phosphate (1-18:1, 2-16:1) | mitochondrial membrane | 2.7.8.5 | PGS1 [YCL004W] | 22345606
PGP phosphatase (1-18:1, 2-16:1), mitochondrial membrane | 3-(3-sn-phosphatidyl)-sn-glycerol 1-phosphate (1-18:1, 2-16:1) + H2O -> 2 H+ + phosphate + phosphatidylglycerol (1-18:1, 2-16:1) | mitochondrial membrane | 3.1.3.27 | GEP4 [YHR100C] | 22345606
CL synthase (1-16:0, 2-16:1, 3-18:1, 4-16:1), mitochondrial membrane | CDP-diacylglycerol (1-16:0, 2-16:1) + phosphatidylglycerol (1-18:1, 2-16:1) -> 2 H+ + CMP + cardiolipin (1-16:0, 2-16:1, 3-18:1, 4-16:1) | mitochondrial membrane | 2.7.8.41 | CRD1 [YDL142C] | 22345606
CL synthase (1-16:1, 2-16:1, 3-18:1, 4-16:1), mitochondrial membrane | CDP-diacylglycerol (1-16:1, 2-16:1) + phosphatidylglycerol (1-18:1, 2-16:1) -> 2 H+ + CMP + cardiolipin (1-16:1, 2-16:1, 3-18:1, 4-16:1) | mitochondrial membrane | 2.7.8.41 | CRD1 [YDL142C] | 22345606
CL synthase (1-18:0, 2-16:1, 3-18:1, 4-16:1), mitochondrial membrane | CDP-diacylglycerol (1-18:0, 2-16:1) + phosphatidylglycerol (1-18:1, 2-16:1) -> 2 H+ + CMP + cardiolipin (1-18:0, 2-16:1, 3-18:1, 4-16:1) | mitochondrial membrane | 2.7.8.41 | CRD1 [YDL142C] | 22345606
CL synthase (1-18:1, 2-16:1, 3-18:1, 4-16:1), mitochondrial membrane | CDP-diacylglycerol (1-18:1, 2-16:1) + phosphatidylglycerol (1-18:1, 2-16:1) -> 2 H+ + CMP + cardiolipin (1-18:1, 2-16:1, 3-18:1, 4-16:1) | mitochondrial membrane | 2.7.8.41 | CRD1 [YDL142C] | 22345606
CL synthase (1-16:0, 2-18:1, 3-18:1, 4-16:1), mitochondrial membrane | CDP-diacylglycerol (1-16:0, 2-18:1) + phosphatidylglycerol (1-18:1, 2-16:1) -> 2 H+ + CMP + cardiolipin (1-16:0, 2-18:1, 3-18:1, 4-16:1) | mitochondrial membrane | 2.7.8.41 | CRD1 [YDL142C] | 22345606
CL synthase (1-16:1, 2-18:1, 3-18:1, 4-16:1), mitochondrial membrane | CDP-diacylglycerol (1-16:1, 2-18:1) + phosphatidylglycerol (1-18:1, 2-16:1) -> 2 H+ + CMP + cardiolipin (1-16:1, 2-18:1, 3-18:1, 4-16:1) | mitochondrial membrane | 2.7.8.41 | CRD1 [YDL142C] | 22345606
PG phospholipase C (1-18:1, 2-16:1), mitochondrial membrane | H2O + phosphatidylglycerol (1-18:1, 2-16:1) -> 2 H+ + glycerol 3-phosphate + diglyceride (1-18:1, 2-16:1) | mitochondrial membrane | 3.1.4.- | PGC1 [YPL206C] | 22345606
phosphatidylglycerolphosphate synthase (1-16:0, 2-18:1), mitochondrial membrane | CDP-diacylglycerol (1-16:0, 2-18:1) + glycerol 3-phosphate -> CMP + 3-(3-sn-phosphatidyl)-sn-glycerol 1-phosphate (1-16:0, 2-18:1) | mitochondrial membrane | 2.7.8.5 | PGS1 [YCL004W] | 22345606
PGP phosphatase (1-16:0, 2-18:1), mitochondrial membrane | 3-(3-sn-phosphatidyl)-sn-glycerol 1-phosphate (1-16:0, 2-18:1) + H2O -> 2 H+ + phosphate + phosphatidylglycerol (1-16:0, 2-18:1) | mitochondrial membrane | 3.1.3.27 | GEP4 [YHR100C] | 22345606
CL synthase (1-16:0, 2-16:1, 3-16:0, 4-18:1), mitochondrial membrane | CDP-diacylglycerol (1-16:0, 2-16:1) + phosphatidylglycerol (1-16:0, 2-18:1) -> 2 H+ + CMP + cardiolipin (1-16:0, 2-16:1, 3-16:0, 4-18:1) | mitochondrial membrane | 2.7.8.41 | CRD1 [YDL142C] | 22345606
CL (1-16:0, 2-16:1, 3-16:0, 4-18:1) phospholipase (1-position), mitochondrial membrane | H2O + cardiolipin (1-16:0, 2-16:1, 3-16:0, 4-18:1) -> H+ + palmitate + monolysocardiolipin (2-16:1, 3-16:0, 4-18:1) | mitochondrial membrane | 3.5.1.- | CLD1 [YGR110W] | 22345606
CL (1-16:0, 2-16:1, 3-16:0, 4-18:1) phospholipase (3-position), mitochondrial membrane | H2O + cardiolipin (1-16:0, 2-16:1, 3-16:0, 4-18:1) -> H+ + palmitate + monolysocardiolipin (1-16:0, 2-16:1, 4-18:1) | mitochondrial membrane | 3.5.1.- | CLD1 [YGR110W] | 22345606
CL synthase (1-16:1, 2-16:1, 3-16:0, 4-18:1), mitochondrial membrane | CDP-diacylglycerol (1-16:1, 2-16:1) + phosphatidylglycerol (1-16:0, 2-18:1) -> 2 H+ + CMP + cardiolipin (1-16:1, 2-16:1, 3-16:0, 4-18:1) | mitochondrial membrane | 2.7.8.41 | CRD1 [YDL142C] | 22345606
CL synthase (1-18:0, 2-16:1, 3-16:0, 4-18:1), mitochondrial membrane | CDP-diacylglycerol (1-18:0, 2-16:1) + phosphatidylglycerol (1-16:0, 2-18:1) -> 2 H+ + CMP + cardiolipin (1-18:0, 2-16:1, 3-16:0, 4-18:1) | mitochondrial membrane | 2.7.8.41 | CRD1 [YDL142C] | 22345606
CL (1-18:0, 2-16:1, 3-16:0, 4-18:1) phospholipase (1-position), mitochondrial membrane | H2O + cardiolipin (1-18:0, 2-16:1, 3-16:0, 4-18:1) -> H+ + monolysocardiolipin (2-16:1, 3-16:0, 4-18:1) + stearate | mitochondrial membrane | 3.5.1.- | CLD1 [YGR110W] | 22345606
CL (1-18:0, 2-16:1, 3-16:0, 4-18:1) phospholipase (3-position), mitochondrial membrane | H2O + cardiolipin (1-18:0, 2-16:1, 3-16:0, 4-18:1) -> H+ + palmitate + monolysocardiolipin (1-18:0, 2-16:1, 4-18:1) | mitochondrial membrane | 3.5.1.- | CLD1 [YGR110W] | 22345606
CL synthase (1-18:1, 2-16:1, 3-16:0, 4-18:1), mitochondrial membrane | CDP-diacylglycerol (1-18:1, 2-16:1) + phosphatidylglycerol (1-16:0, 2-18:1) -> 2 H+ + CMP + cardiolipin (1-18:1, 2-16:1, 3-16:0, 4-18:1) | mitochondrial membrane | 2.7.8.41 | CRD1 [YDL142C] | 22345606
CL synthase (1-16:0, 2-18:1, 3-16:0, 4-18:1), mitochondrial membrane | CDP-diacylglycerol (1-16:0, 2-18:1) + phosphatidylglycerol (1-16:0, 2-18:1) -> 2 H+ + CMP + cardiolipin (1-16:0, 2-18:1, 3-16:0, 4-18:1) | mitochondrial membrane | 2.7.8.41 | CRD1 [YDL142C] | 22345606
CL (1-16:0, 2-18:1, 3-16:0, 4-18:1) phospholipase (1-position), mitochondrial membrane | H2O + cardiolipin (1-16:0, 2-18:1, 3-16:0, 4-18:1) -> H+ + palmitate + monolysocardiolipin (2-18:1, 3-16:0, 4-18:1) | mitochondrial membrane | 3.5.1.- | CLD1 [YGR110W] | 22345606
CL (1-16:0, 2-18:1, 3-16:0, 4-18:1) phospholipase (3-position), mitochondrial membrane | H2O + cardiolipin (1-16:0, 2-18:1, 3-16:0, 4-18:1) -> H+ + palmitate + monolysocardiolipin (1-16:0, 2-18:1, 4-18:1) | mitochondrial membrane | 3.5.1.- | CLD1 [YGR110W] | 22345606
CL synthase (1-16:1, 2-18:1, 3-16:0, 4-18:1), mitochondrial membrane | CDP-diacylglycerol (1-16:1, 2-18:1) + phosphatidylglycerol (1-16:0, 2-18:1) -> 2 H+ + CMP + cardiolipin (1-16:1, 2-18:1, 3-16:0, 4-18:1) | mitochondrial membrane | 2.7.8.41 | CRD1 [YDL142C] | 22345606
PG phospholipase C (1-16:0, 2-18:1), mitochondrial membrane | H2O + phosphatidylglycerol (1-16:0, 2-18:1) -> 2 H+ + glycerol 3-phosphate + diglyceride (1-16:0, 2-18:1) | mitochondrial membrane | 3.1.4.- | PGC1 [YPL206C] | 22345606
phosphatidylglycerolphosphate synthase (1-16:1, 2-18:1), mitochondrial membrane | CDP-diacylglycerol (1-16:1, 2-18:1) + glycerol 3-phosphate -> CMP + 3-(3-sn-phosphatidyl)-sn-glycerol 1-phosphate (1-16:1, 2-18:1) | mitochondrial membrane | 2.7.8.5 | PGS1 [YCL004W] | 22345606
PGP phosphatase (1-16:1, 2-18:1), mitochondrial membrane | 3-(3-sn-phosphatidyl)-sn-glycerol 1-phosphate (1-16:1, 2-18:1) + H2O -> 2 H+ + phosphate + phosphatidylglycerol (1-16:1, 2-18:1) | mitochondrial membrane | 3.1.3.27 | GEP4 [YHR100C] | 22345606
CL synthase (1-16:0, 2-16:1, 3-16:1, 4-18:1), mitochondrial membrane | CDP-diacylglycerol (1-16:0, 2-16:1) + phosphatidylglycerol (1-16:1, 2-18:1) -> 2 H+ + CMP + cardiolipin (1-16:0, 2-16:1, 3-16:1, 4-18:1) | mitochondrial membrane | 2.7.8.41 | CRD1 [YDL142C] | 22345606
CL synthase (1-16:1, 2-16:1, 3-16:1, 4-18:1), mitochondrial membrane | CDP-diacylglycerol (1-16:1, 2-16:1) + phosphatidylglycerol (1-16:1, 2-18:1) -> 2 H+ + CMP + cardiolipin (1-16:1, 2-16:1, 3-16:1, 4-18:1) | mitochondrial membrane | 2.7.8.41 | CRD1 [YDL142C] | 22345606
CL synthase (1-18:0, 2-16:1, 3-16:1, 4-18:1), mitochondrial membrane | CDP-diacylglycerol (1-18:0, 2-16:1) + phosphatidylglycerol (1-16:1, 2-18:1) -> 2 H+ + CMP + cardiolipin (1-18:0, 2-16:1, 3-16:1, 4-18:1) | mitochondrial membrane | 2.7.8.41 | CRD1 [YDL142C] | 22345606
CL synthase (1-18:1, 2-16:1, 3-16:1, 4-18:1), mitochondrial membrane | CDP-diacylglycerol (1-18:1, 2-16:1) + phosphatidylglycerol (1-16:1, 2-18:1) -> 2 H+ + CMP + cardiolipin (1-18:1, 2-16:1, 3-16:1, 4-18:1) | mitochondrial membrane | 2.7.8.41 | CRD1 [YDL142C] | 22345606
CL synthase (1-16:0, 2-18:1, 3-16:1, 4-18:1), mitochondrial membrane | CDP-diacylglycerol (1-16:0, 2-18:1) + phosphatidylglycerol (1-16:1, 2-18:1) -> 2 H+ + CMP + cardiolipin (1-16:0, 2-18:1, 3-16:1, 4-18:1) | mitochondrial membrane | 2.7.8.41 | CRD1 [YDL142C] | 22345606
CL synthase (1-16:1, 2-18:1, 3-16:1, 4-18:1), mitochondrial membrane | CDP-diacylglycerol (1-16:1, 2-18:1) + phosphatidylglycerol (1-16:1, 2-18:1) -> 2 H+ + CMP + cardiolipin (1-16:1, 2-18:1, 3-16:1, 4-18:1) | mitochondrial membrane | 2.7.8.41 | CRD1 [YDL142C] | 22345606
PG phospholipase C (1-16:1, 2-18:1), mitochondrial membrane | H2O + phosphatidylglycerol (1-16:1, 2-18:1) -> 2 H+ + glycerol 3-phosphate + diglyceride (1-16:1, 2-18:1) | mitochondrial membrane | 3.1.4.- | PGC1 [YPL206C] | 22345606
CDP-diacylglycerol synthase (1-16:1, 2-16:1), mitochondrial membrane | CTP + H+ + phosphatidate (1-16:1, 2-16:1) <-> diphosphate + CDP-diacylglycerol (1-16:1, 2-16:1) | mitochondrial membrane | 2.7.7.41 | TAM41 [YGR046W] | 22345606
CDP-diacylglycerol synthase (1-18:0, 2-16:1), mitochondrial membrane | CTP + H+ + phosphatidate (1-18:0, 2-16:1) <-> diphosphate + CDP-diacylglycerol (1-18:0, 2-16:1) | mitochondrial membrane | 2.7.7.41 | TAM41 [YGR046W] | 22345606
CDP-diacylglycerol synthase (1-18:1, 2-16:1), mitochondrial membrane | CTP + H+ + phosphatidate (1-18:1, 2-16:1) <-> diphosphate + CDP-diacylglycerol (1-18:1, 2-16:1) | mitochondrial membrane | 2.7.7.41 | TAM41 [YGR046W] | 22345606
CDP-diacylglycerol synthase (1-16:0, 2-18:1), mitochondrial membrane | CTP + H+ + phosphatidate (1-16:0, 2-18:1) <-> diphosphate + CDP-diacylglycerol (1-16:0, 2-18:1) | mitochondrial membrane | 2.7.7.41 | TAM41 [YGR046W] | 22345606
CDP-diacylglycerol synthase (1-16:1, 2-18:1), mitochondrial membrane | CTP + H+ + phosphatidate (1-16:1, 2-18:1) <-> diphosphate + CDP-diacylglycerol (1-16:1, 2-18:1) | mitochondrial membrane | 2.7.7.41 | TAM41 [YGR046W] | 22345606
lysoPI acyltransferase (1-18:0, 2-16:1), ER membrane | stearoyl-CoA + sn-2-acyl-1-lysophosphatidylinositol (16:1) <-> CoA + 1-phosphatidyl-1D-myo-inositol (1-18:0, 2-16:1) | endoplasmic reticulum membrane | 2.3.-.- | CST26 [YBR042C] | 22345606
lysoPI acyltransferase (1-18:0, 2-18:1), ER membrane | stearoyl-CoA + sn-2-acyl-1-lysophosphatidylinositol (18:1) <-> CoA + 1-phosphatidyl-1D-myo-inositol (1-18:0, 2-18:1) | endoplasmic reticulum membrane | 2.3.-.- | CST26 [YBR042C] | 22345606
PS decarboxylase (1-16:0, 2-16:1), mitochondrial membrane | phosphatidyl-L-serine (1-16:0, 2-16:1) -> CO2 + phosphatidylethanolamine (1-16:0, 2-16:1) | mitochondrial membrane | 4.1.1.65 | PSD1 [YNL169C] | 22345606
PS decarboxylase (1-16:1, 2-16:1), mitochondrial membrane | phosphatidyl-L-serine (1-16:1, 2-16:1) -> CO2 + phosphatidylethanolamine (1-16:1, 2-16:1) | mitochondrial membrane | 4.1.1.65 | PSD1 [YNL169C] | 22345606
PS decarboxylase (1-18:0, 2-16:1), mitochondrial membrane | phosphatidyl-L-serine (1-18:0, 2-16:1) -> CO2 + phosphatidylethanolamine (1-18:0, 2-16:1) | mitochondrial membrane | 4.1.1.65 | PSD1 [YNL169C] | 22345606
PS decarboxylase (1-18:1, 2-16:1), mitochondrial membrane | phosphatidyl-L-serine (1-18:1, 2-16:1) -> CO2 + phosphatidylethanolamine (1-18:1, 2-16:1) | mitochondrial membrane | 4.1.1.65 | PSD1 [YNL169C] | 22345606
PS decarboxylase (1-16:0, 2-18:1), mitochondrial membrane | phosphatidyl-L-serine (1-16:0, 2-18:1) -> CO2 + phosphatidylethanolamine (1-16:0, 2-18:1) | mitochondrial membrane | 4.1.1.65 | PSD1 [YNL169C] | 22345606
PS decarboxylase (1-16:1, 2-18:1), mitochondrial membrane | phosphatidyl-L-serine (1-16:1, 2-18:1) -> CO2 + phosphatidylethanolamine (1-16:1, 2-18:1) | mitochondrial membrane | 4.1.1.65 | PSD1 [YNL169C] | 22345606
PS decarboxylase (1-18:0, 2-18:1), mitochondrial membrane | phosphatidyl-L-serine (1-18:0, 2-18:1) -> CO2 + phosphatidylethanolamine (1-18:0, 2-18:1) | mitochondrial membrane | 4.1.1.65 | PSD1 [YNL169C] | 22345606
PS decarboxylase (1-18:1, 2-18:1), mitochondrial membrane | phosphatidyl-L-serine (1-18:1, 2-18:1) -> CO2 + phosphatidylethanolamine (1-18:1, 2-18:1) | mitochondrial membrane | 4.1.1.65 | PSD1 [YNL169C] | 22345606
PS decarboxylase (1-16:0, 2-16:1), Golgi membrane | phosphatidyl-L-serine (1-16:0, 2-16:1) -> CO2 + phosphatidylethanolamine (1-16:0, 2-16:1) | Golgi membrane | 4.1.1.65 | PSD2 [YGR170W] | 22345606
PS decarboxylase (1-16:1, 2-16:1), Golgi membrane | phosphatidyl-L-serine (1-16:1, 2-16:1) -> CO2 + phosphatidylethanolamine (1-16:1, 2-16:1) | Golgi membrane | 4.1.1.65 | PSD2 [YGR170W] | 22345606
PS decarboxylase (1-18:0, 2-16:1), Golgi membrane | phosphatidyl-L-serine (1-18:0, 2-16:1) -> CO2 + phosphatidylethanolamine (1-18:0, 2-16:1) | Golgi membrane | 4.1.1.65 | PSD2 [YGR170W] | 22345606
PS decarboxylase (1-18:1, 2-16:1), Golgi membrane | phosphatidyl-L-serine (1-18:1, 2-16:1) -> CO2 + phosphatidylethanolamine (1-18:1, 2-16:1) | Golgi membrane | 4.1.1.65 | PSD2 [YGR170W] | 22345606
PS decarboxylase (1-16:0, 2-18:1), Golgi membrane | phosphatidyl-L-serine (1-16:0, 2-18:1) -> CO2 + phosphatidylethanolamine (1-16:0, 2-18:1) | Golgi membrane | 4.1.1.65 | PSD2 [YGR170W] | 22345606
PS decarboxylase (1-16:1, 2-18:1), Golgi membrane | phosphatidyl-L-serine (1-16:1, 2-18:1) -> CO2 + phosphatidylethanolamine (1-16:1, 2-18:1) | Golgi membrane | 4.1.1.65 | PSD2 [YGR170W] | 22345606
PS decarboxylase (1-18:0, 2-18:1), Golgi membrane | phosphatidyl-L-serine (1-18:0, 2-18:1) -> CO2 + phosphatidylethanolamine (1-18:0, 2-18:1) | Golgi membrane | 4.1.1.65 | PSD2 [YGR170W] | 22345606
PS decarboxylase (1-18:1, 2-18:1), Golgi membrane | phosphatidyl-L-serine (1-18:1, 2-18:1) -> CO2 + phosphatidylethanolamine (1-18:1, 2-18:1) | Golgi membrane | 4.1.1.65 | PSD2 [YGR170W] | 22345606
PS decarboxylase (1-16:0, 2-16:1), vacuolar membrane | phosphatidyl-L-serine (1-16:0, 2-16:1) -> CO2 + phosphatidylethanolamine (1-16:0, 2-16:1) | vacuolar membrane | 4.1.1.65 | PSD2 [YGR170W] | 22345606
PS decarboxylase (1-16:1, 2-16:1), vacuolar membrane | phosphatidyl-L-serine (1-16:1, 2-16:1) -> CO2 + phosphatidylethanolamine (1-16:1, 2-16:1) | vacuolar membrane | 4.1.1.65 | PSD2 [YGR170W] | 22345606
PS decarboxylase (1-18:0, 2-16:1), vacuolar membrane | phosphatidyl-L-serine (1-18:0, 2-16:1) -> CO2 + phosphatidylethanolamine (1-18:0, 2-16:1) | vacuolar membrane | 4.1.1.65 | PSD2 [YGR170W] | 22345606
PS decarboxylase (1-18:1, 2-16:1), vacuolar membrane | phosphatidyl-L-serine (1-18:1, 2-16:1) -> CO2 + phosphatidylethanolamine (1-18:1, 2-16:1) | vacuolar membrane | 4.1.1.65 | PSD2 [YGR170W] | 22345606
PS decarboxylase (1-16:0, 2-18:1), vacuolar membrane | phosphatidyl-L-serine (1-16:0, 2-18:1) -> CO2 + phosphatidylethanolamine (1-16:0, 2-18:1) | vacuolar membrane | 4.1.1.65 | PSD2 [YGR170W] | 22345606
PS decarboxylase (1-16:1, 2-18:1), vacuolar membrane | phosphatidyl-L-serine (1-16:1, 2-18:1) -> CO2 + phosphatidylethanolamine (1-16:1, 2-18:1) | vacuolar membrane | 4.1.1.65 | PSD2 [YGR170W] | 22345606